One subsystem of EMBL GEMs Campylobacter sputorum bv faecalis CCUG 20703, a genome-scale metabolic model of Campylobacter sputorum bv faecalis CCUG 20703: 38 reactions and 18 genes.
The model file names no subsystems; reactions are grouped by the subsystem or pathway that their identifiers have in BiGG, VMH, KEGG or MetaCyc, so a group may be only a fragment of its pathway.

1. Acetaldehyde reversible transport
   Acetaldehyde [extracellular space] <-> Acetaldehyde [cytosol]
   Genes: none (spontaneous)

2. 2 oxoglutarate reversible transport via symport
   2-Oxoglutarate [extracellular space] + H+ [extracellular space] <-> 2-Oxoglutarate [cytosol] + H+ [cytosol]
   Genes: WP_089187733.1

3. L alanine reversible transport via proton symport
   L-Alanine [extracellular space] + H+ [extracellular space] <-> L-Alanine [cytosol] + H+ [cytosol]
   Genes: WP_089188539.1

4. Aspartate transport via proton symport (2 H)
   L-Aspartate [extracellular space] + 2 H+ [extracellular space] -> L-Aspartate [cytosol] + 2 H+ [cytosol]
   Genes: WP_089188359.1

5. L-asparate transport via proton symport (3 H)
   L-Aspartate [extracellular space] + 3 H+ [extracellular space] -> L-Aspartate [cytosol] + 3 H+ [cytosol]
   Genes: WP_089188061.1

6. Butyrate transport via proton symport, reversible
   Butyrate (n-C4:0) [extracellular space] + H+ [extracellular space] <-> Butyrate (n-C4:0) [cytosol] + H+ [cytosol]

7. Benzoate transport (diffusion)
   Benzoate [extracellular space] <-> Benzoate [cytosol]
   Genes: none (spontaneous)

8. Choline transport via proton symport
   Choline [extracellular space] + H+ [extracellular space] <-> Choline [cytosol] + H+ [cytosol]
   Genes: WP_089188675.1

9. CO2 transporter via diffusion
   CO2 [extracellular space] <-> CO2 [cytosol]
   Genes: none (spontaneous)

10. M-diaminopimelic acid ABC transport
   ATP [cytosol] + H2O [cytosol] + Meso-2,6-Diaminoheptanedioate [extracellular space] -> Meso-2,6-Diaminoheptanedioate [cytosol] + ADP [cytosol] + H+ [cytosol] + Phosphate [cytosol]

11. D lactate transport via proton symport
   H+ [extracellular space] + D-Lactate [extracellular space] <-> H+ [cytosol] + D-Lactate [cytosol]
   Genes: WP_089188142.1

12. Ethanol reversible transport
   Ethanol [extracellular space] <-> Ethanol [cytosol]

13. Fumarate transport via proton symport (2 H)
   Fumarate [extracellular space] + 2 H+ [extracellular space] -> Fumarate [cytosol] + 2 H+ [cytosol]
   Genes: WP_089188359.1

14. Fumarate transport via proton symport (3 H)
   Fumarate [extracellular space] + 3 H+ [extracellular space] -> Fumarate [cytosol] + 3 H+ [cytosol]
   Genes: WP_089187630.1 or WP_089188061.1

15. Glycolate transport via proton symport, reversible
   Glycolate [extracellular space] + H+ [extracellular space] <-> Glycolate [cytosol] + H+ [cytosol]
   Genes: WP_089188142.1

16. Glycerol transport via channel
   Glycerol [cytosol] <-> Glycerol [extracellular space]

17. H2O transport via diffusion
   H2O [extracellular space] <-> H2O [cytosol]
   Genes: none (spontaneous)

18. H2St
   Hydrogen sulfide [extracellular space] <-> Hydrogen sulfide [cytosol]
   Genes: none (spontaneous)

19. Potassium reversible transport  via proton symport
   H+ [extracellular space] + Potassium [extracellular space] -> H+ [cytosol] + Potassium [cytosol]
   Genes: WP_089182033.1

20. L lactate reversible transport via proton symport
   H+ [extracellular space] + L-Lactate [extracellular space] <-> H+ [cytosol] + L-Lactate [cytosol]
   Genes: WP_089188142.1

21. Malate transport via proton symport (2 H)
   2 H+ [extracellular space] + L-Malate [extracellular space] -> 2 H+ [cytosol] + L-Malate [cytosol]
   Genes: WP_089188359.1

22. Malate transport via proton symport (3 H)
   3 H+ [extracellular space] + L-Malate [extracellular space] -> 3 H+ [cytosol] + L-Malate [cytosol]
   Genes: WP_089188061.1

23. Methanol diffusion
   Methanol [extracellular space] <-> Methanol [cytosol]

24. Sodium proton antiporter  HNA is 11
   Sodium [cytosol] + H+ [extracellular space] -> H+ [cytosol] + Sodium [extracellular space]
   Genes: WP_089188087.1 or WP_089188441.1

25. Sodium proton antiporter (H:NA is 1.5)
   2 Sodium [cytosol] + 3 H+ [extracellular space] -> 3 H+ [cytosol] + 2 Sodium [extracellular space]
   Genes: WP_089181933.1

26. Ammonia reversible transport
   Ammonium [extracellular space] <-> Ammonium [cytosol]
   Genes: none (spontaneous)

27. NMN transport via NMN glycohydrolase, EC 3.2.2.14
   H2O [cytosol] + NMN [extracellular space] -> H+ [cytosol] + Nicotinamide [cytosol] + Alpha-D-Ribose 5-phosphate [cytosol]

28. O2 transport  diffusion
   O2 [extracellular space] <-> O2 [cytosol]
   Genes: none (spontaneous)

29. Phosphate reversible transport via symport
   H+ [extracellular space] + Phosphate [extracellular space] <-> H+ [cytosol] + Phosphate [cytosol]
   Genes: WP_089188796.1

30. Na+/Proline-L symporter
   Sodium [extracellular space] + L-Proline [extracellular space] -> Sodium [cytosol] + L-Proline [cytosol]
   Genes: WP_089182273.1 or WP_089187964.1

31. L-serine via sodium symport
   Sodium [extracellular space] + L-Serine [extracellular space] -> Sodium [cytosol] + L-Serine [cytosol]
   Genes: WP_089188136.1

32. Spermidine transport out via proton antiport
   Spermidine [cytosol] + H+ [extracellular space] -> H+ [cytosol] + Spermidine [extracellular space]
   Genes: WP_089187836.1

33. Succinate transport via proton symport (2 H)
   2 H+ [extracellular space] + Succinate [extracellular space] -> 2 H+ [cytosol] + Succinate [cytosol]
   Genes: WP_089188359.1

34. Succinate transport via proton symport
   H+ [extracellular space] + Succinate [extracellular space] <-> H+ [cytosol] + Succinate [cytosol]
   Genes: WP_089187733.1 or WP_089188359.1 or WP_089188638.1

35. Succintate transport via proton symport (3 H)
   3 H+ [extracellular space] + Succinate [extracellular space] -> 3 H+ [cytosol] + Succinate [cytosol]
   Genes: WP_089188061.1

36. L-threonine  via sodium symport
   Sodium [extracellular space] + L-Threonine [extracellular space] -> Sodium [cytosol] + L-Threonine [cytosol]
   Genes: WP_089188136.1

37. Uracil transport via facilated diffusion
   Uracil [extracellular space] <-> Uracil [cytosol]
   Genes: WP_089188606.1

38. Xanthine reversible transport
   Xanthine [extracellular space] <-> Xanthine [cytosol]

Subsystem: Transport, extracellular